NL_bin_38_pep (JianfengLiu1/Biohydrogen_GEMs_iMeta): Tyrosine, Tryptophan, and Phenylalanine Metabolism
Organism: an organism or community that the file does not name
13 reactions and 11 genes.
The model file names no subsystems; reactions are grouped by the subsystem or pathway that their identifiers have in BiGG, VMH, KEGG or MetaCyc, so a group may be only a fragment of its pathway.

1. 3-deoxy-D-arabino-heptulosonate 7-phosphate synthetase (DDPA), EC 2.5.1.54
   D-Erythrose 4-phosphate + H2O + Phosphoenolpyruvate -> 2-Dehydro-3-deoxy-D-arabino-heptonate 7-phosphate + Phosphate  (cytosol)
   Genes: NL_bin_38_GM001196

2. 3-dehydroquinate synthase (DHQS), EC 4.2.3.4
   2-Dehydro-3-deoxy-D-arabino-heptonate 7-phosphate -> 3-Dehydroquinate + Phosphate  (cytosol)

3. 3-dehydroquinate dehydratase, irreversible (DHQTi), EC 4.2.1.10
   3-Dehydroquinate -> 3-Dehydroshikimate + H2O  (cytosol)
   Genes: NL_bin_38_GM000813 or NL_bin_38_GM001159

4. Shikimate dehydrogenase (SHK3Dr), EC 1.1.1.25, 1.1.1.282
   3-Dehydroshikimate + H+ + NADPH <-> NADP+ + Shikimate  (cytosol)
   Genes: NL_bin_38_GM000812

5. Shikimate kinase (SHKK), EC 2.7.1.71
   ATP + Shikimate -> ADP + H+ + Shikimate 5-phosphate  (cytosol)
   Genes: NL_bin_38_GM000704

6. 3-phosphoshikimate 1-carboxyvinyltransferase (PSCVT), EC 2.5.1.19
   Phosphoenolpyruvate + Shikimate 5-phosphate <-> 5-O-(1-Carboxyvinyl)-3-phosphoshikimate + Phosphate  (cytosol)
   Genes: NL_bin_38_GM000809

7. Chorismate synthase (CHORS), EC 4.2.3.5
   5-O-(1-Carboxyvinyl)-3-phosphoshikimate -> Chorismate + Phosphate  (cytosol)
   Genes: NL_bin_38_GM000810

8. Chorismate mutase (CHORM), EC 5.4.99.5
   Chorismate -> Prephenate  (cytosol)
   Genes: NL_bin_38_GM000811 or NL_bin_38_GM001196

9. Prephenate dehydratase (PPNDH), EC 4.2.1.51, 4.2.1.91
   H+ + Prephenate -> CO2 + H2O + Phenylpyruvate  (cytosol)
   Genes: NL_bin_38_GM000811

10. Phenylalanine transaminase (PHETA1), EC 2.6.1.1, 2.6.1.5, 2.6.1.57, 2.6.1.9
   2-Oxoglutarate + L-Phenylalanine <-> L-Glutamate + Phenylpyruvate  (cytosol)
   Genes: NL_bin_38_GM001304 or NL_bin_38_GM001614

11. Tyrosine transaminase (TYRTA), EC 2.6.1.1, 2.6.1.5, 2.6.1.57, 2.6.1.9
   2-Oxoglutarate + L-Tyrosine <-> 3-(4-Hydroxyphenyl)pyruvate + L-Glutamate  (cytosol)
   Genes: NL_bin_38_GM001304 or NL_bin_38_GM001614

12. Tyrosine transaminase  irreversible (TYRTAi), EC 2.6.1.1, 2.6.1.5, 2.6.1.57, 2.6.1.9
   3-(4-Hydroxyphenyl)pyruvate + L-Glutamate -> 2-Oxoglutarate + L-Tyrosine  (cytosol)
   Genes: NL_bin_38_GM001614

13. Tryptophanase (L-tryptophan) (TRPAS2), EC 4.1.99.1
   H2O + L-Tryptophan <-> Indole + Ammonium + Pyruvate  (cytosol)
   Genes: NL_bin_38_GM001467

Genes: NL_bin_38_GM000811, NL_bin_38_GM001196, NL_bin_38_GM000810, NL_bin_38_GM000813, NL_bin_38_GM001159, NL_bin_38_GM001304, NL_bin_38_GM001614, NL_bin_38_GM000809, NL_bin_38_GM000812, NL_bin_38_GM000704, NL_bin_38_GM001467